Fatty acid elongation in Trichlorobacter lovleyi SZ
Subsystem of KBase model GCF_000020385.1, a genome-scale metabolic model of Trichlorobacter lovleyi SZ. It holds 6 reactions and 2 genes.
The model file names no subsystems; reactions are grouped by the subsystem or pathway that their identifiers have in BiGG, VMH, KEGG or MetaCyc, so a group may be only a fragment of its pathway.

reaction | equation | compartment | EC | gene rule | PMID
(S)-Hydroxydecanoyl-CoA hydro-lyase | (S)-Hydroxydecanoyl-CoA <=> H2O + (2E)-Decenoyl-CoA | cytosol | 4.2.1.17, 4.2.1.74 | GLOV_RS14360 | -
(S)-3-Hydroxydodecanoyl-CoA hydro-lyase | (S)-3-Hydroxydodecanoyl-CoA <=> H2O + (2E)-Dodecenoyl-CoA | cytosol | 4.2.1.17, 4.2.1.74 | GLOV_RS14360 | -
(S)-3-Hydroxyhexadecanoyl-CoA hydro-lyase | (S)-3-Hydroxyhexadecanoyl-CoA <=> H2O + (2E)-Hexadecenoyl-CoA | cytosol | 4.2.1.17, 4.2.1.74 | GLOV_RS14360 | -
(S)-Hydroxyoctanoyl-CoA hydro-lyase | (S)-Hydroxyoctanoyl-CoA <=> H2O + (2E)-Octenoyl-CoA | cytosol | 4.2.1.17, 4.2.1.74 | GLOV_RS14360 | -
butanoyl-CoA:acetyl-CoA C-butanoyltransferase | Acetyl-CoA + Butyryl-CoA <=> CoA + 3-Oxohexanoyl-CoA | cytosol | 2.3.1.16, 2.3.1.9 | GLOV_RS06530 | -
(S)-3-Hydroxytetradecanoyl-CoA hydro-lyase | (S)-3-Hydroxytetradecanoyl-CoA <=> H2O + (2E)-Tetradecenoyl-CoA | cytosol | 4.2.1.17, 4.2.1.74 | GLOV_RS14360 | -

Genes: GLOV_RS14360, GLOV_RS06530